A KEGG organism pathway
Organism: Rhodopseudomonas palustris HaA2 (Prokaryotes > Bacteria > Alphaproteobacteria > Rhodopseudomonas)
The steps and any description are KEGG's general ones. This genome's genes are matched to them by orthology.

[Genes]
- RPB_2426: Peptidase M15D, vanX D-ala-D-ala dipeptidase [K08641; EC 3.4.13.22]
- RPB_2001: D-alanine--D-alanine ligase [K01921; EC 6.3.2.4]
- RPB_1502: alanine racemase [K01775; EC 5.1.1.1]
- RPB_2457: alanine racemase [K01775; EC 5.1.1.1]
- RPB_1990: UDP-N-acetylmuramoyl-tripeptide--D-alanyl-D-alanine ligase [K01929; EC 6.3.2.10]
- RPB_1991: Phospho-N-acetylmuramoyl-pentapeptide-transferase [K01000; EC 2.7.8.13]
- RPB_1994: UDP-N-acetylglucosamine--N-acetylmuramyl-(pentapeptide) pyrophosphoryl-undecaprenol N-acetylglucosamine transferase [K02563; EC 2.4.1.227]

This pathway is Vancomycin resistance - Rhodopseudomonas palustris HaA2.
KEGG pathway rpb01502
Class: Human Diseases > Drug resistance: antimicrobial
